AGORA2 Haemophilus influenzae PittEE: Ubiquinone and other terpenoid-quinone biosynthesis
Organism: Haemophilus influenzae PittEE
18 reactions and 6 genes.
Reactions are grouped by the subsystem they have in other AGORA2 strains.

- chorismate -> 4-hydroxybenzoate + Pyruvate in the cytoplasm. Chorismate pyruvate lyase (EC 4.1.3.40), no gene assigned. MetaNetX MNXR1161.
- 4-hydroxybenzoate + all-trans-Octaprenyl diphosphate -> 3-Octaprenyl-4-hydroxybenzoate + Diphosphate in the cytoplasm. Hydroxybenzoate octaprenyltransferase (EC 2.5.1.39), no gene assigned. MetaNetX MNXR55621.
- 3-Octaprenyl-4-hydroxybenzoate + H+ -> 2-Octaprenylphenol + CO2 in the cytoplasm. Octaprenyl-hydroxybenzoate decarboxylase (EC 4.1.1.-), no gene assigned. MetaNetX MNXR3978.
- 2-Octaprenylphenol + 2 ATP + 3 H2O + NAD+ -> 2-Octaprenyl-6-hydroxyphenol + 2 ADP + 3 H+ + NADH + 2 phosphate in the cytoplasm. 2-Octaprenylphenol hydroxylase (anaerobic), no gene assigned. MetaNetX MNXR3981.
- 2-Octaprenyl-6-hydroxyphenol + S-Adenosyl-L-methionine -> 2-Octaprenyl-6-methoxyphenol + S-Adenosyl-L-homocysteine + H+ in the cytoplasm. 2-octaprenyl-6-hydroxyphenol methylase (EC 2.1.1.222, 2.1.1.64), no gene assigned. MetaNetX MNXR3953.
- 2-Octaprenyl-6-methoxyphenol + 2 ATP + 3 H2O + NAD+ -> 2-Octaprenyl-6-methoxy-1,4-benzoquinol + 2 ADP + 3 H+ + NADH + 2 phosphate in the cytoplasm. 2-octaprenyl-6-methoxyphenol hydroxylase (anaerobic) (EC 1.14.13.-), no gene assigned.
- 2-Octaprenyl-6-methoxy-1,4-benzoquinol + S-Adenosyl-L-methionine -> 2-Octaprenyl-3-methyl-6-methoxy- 1,4-benzoquinol + S-Adenosyl-L-homocysteine + H+ in the cytoplasm. 2-Octaprenyl-6-methoxy-benzoquinol methylase (EC 2.1.1.201), no gene assigned. MetaNetX MNXR69584.
- 2-Octaprenyl-3-methyl-6-methoxy- 1,4-benzoquinol + 2 ATP + 3 H2O + NAD+ -> 2-Octaprenyl-3-methyl-5-hydroxy-6-methoxy-1,4-benzoquinol + 2 ADP + 3 H+ + NADH + 2 phosphate in the cytoplasm. 2-Octaprenyl-3-methyl-6-methoxy-1,4-benzoquinol hydroxylase (anaerobic) (EC 1.14.13.-), no gene assigned. MetaNetX MNXR69587.
- 2-Octaprenyl-3-methyl-5-hydroxy-6-methoxy-1,4-benzoquinol + S-Adenosyl-L-methionine -> S-Adenosyl-L-homocysteine + H+ + Ubiquinol-8 in the cytoplasm. 3-Dimethylubiquinonol 3-methyltransferase (EC 2.1.1.64), no gene assigned. MetaNetX MNXR1632.
- chorismate <-> Isochorismate in the cytoplasm. isochorismate synthase (EC 5.4.99.6), encoded by Haemophilus_influenzae_PittEE__.RAST.CDS.329 or Haemophilus_influenzae_PittEE__.RAST.CDS.329. MetaNetX MNXR3070.
- 2-Oxoglutarate + H+ + Isochorismate -> 2-Succinyl-5-enolpyruvyl-6-hydroxy-3-cyclohexene-1-carboxylate + CO2 in the cytoplasm. 2-succinyl-5-enolpyruvyl-6-hydroxy-3-cyclohexene-1-carboxylic-acid synthase (EC 2.2.1.9), encoded by Haemophilus_influenzae_PittEE__.RAST.CDS.330. MetaNetX MNXR57284.
- 2-Succinyl-5-enolpyruvyl-6-hydroxy-3-cyclohexene-1-carboxylate -> 2-Succinyl-6-hydroxy-2,4-cyclohexadiene-1-carboxylate + Pyruvate in the cytoplasm. 2-succinyl-6-hydroxy-2,4-cyclohexadiene-1-carboxylate synthase (EC 4.2.99.20), encoded by Haemophilus_influenzae_PittEE__.RAST.CDS.331. MetaNetX MNXR57288.
- 2-Succinyl-6-hydroxy-2,4-cyclohexadiene-1-carboxylate -> H2O + o-Succinylbenzoate in the cytoplasm. O-succinylbenzoate-CoA synthase (EC 4.2.1.-), encoded by Haemophilus_influenzae_PittEE__.RAST.CDS.1435. MetaNetX MNXR4945.
- ATP + CoA + o-Succinylbenzoate -> AMP + Diphosphate + O-Succinylbenzoyl-CoA in the cytoplasm. o-succinylbenzoate-CoA ligase (EC 6.2.1.26), encoded by Haemophilus_influenzae_PittEE__.RAST.CDS.457. MetaNetX MNXR4944.
- H+ + O-Succinylbenzoyl-CoA -> 1,4-Dihydroxy-2-naphthoyl-CoA + H2O in the cytoplasm. 1,4-dihydroxy-2-naphthoyl-CoA synthase, encoded by Haemophilus_influenzae_PittEE__.RAST.CDS.1436.
- O-Succinylbenzoyl-CoA -> CoA + 1,4-Dihydroxy-2-naphthoate in the cytoplasm. naphthoate synthase (EC 4.1.3.36), encoded by Haemophilus_influenzae_PittEE__.RAST.CDS.1436. MetaNetX MNXR3857.
- 1,4-Dihydroxy-2-naphthoate + H+ + all-trans-Octaprenyl diphosphate -> 2-Demethylmenaquinol 8 + CO2 + Diphosphate in the cytoplasm. 1,4-dihydroxy-2-naphthoate octaprenyltransferase (EC 2.5.1.74), no gene assigned. MetaNetX MNXR55224.
- 2-Demethylmenaquinol 8 + S-Adenosyl-L-methionine -> S-Adenosyl-L-homocysteine + H+ + Menaquinol 8 in the cytoplasm. S-adenosylmethione:2-demthylmenaquinole methyltransferase (menaquinone 8) (EC 2.1.1.163), no gene assigned. MetaNetX MNXR710.